Branched Chain Amino Acid Biosynthesis in an organism or community that the file does not name
Subsystem of 2015_07_20_model (marichards/methanococcus), a genome-scale metabolic model of an organism or community that the file does not name. It holds 8 reactions and 6 genes.

reaction | equation | compartment | EC | gene rule | PMID
rxn00806_c0: L-Leucine:2-oxoglutarate aminotransferase | 2-Oxoglutarate + L-Leucine ⇌ L-Glutamate + 4MOP | cytosol | 2.6.1.42, 2.6.1.6, 2.6.1.67 | mmp0132 | -
rxn00898_c0: 2,3-Dihydroxy-3-methylbutanoate hydro-lyase | 2_3-Dihydroxy-isovalerate → H2O + 3-Methyl-2-oxobutanoate | cytosol | 4.2.1.9 | mmp0318 | -
rxn00902_c0: 3-Carboxy-3-hydroxy-4-methylpentanoate 3-methyl-2-oxobutanoate-lyase | Acetyl-CoA + H2O + 3-Methyl-2-oxobutanoate → H + CoA + 2-Isopropylmalate | cytosol | 2.3.3.13, 4.1.3.12 | mmp1063 | -
rxn02789_c0: 2-Isopropylmalate hydro-lyase | 2-Isopropylmalate ⇌ H2O + 2-Isopropylmaleate | cytosol | 4.2.1.33 | mmp0136 or mmp1149 | -
rxn02811_c0: 3-Isopropylmalate hydro-lyase | 3-Isopropylmalate ⇌ H2O + 2-Isopropylmaleate | cytosol | 4.2.1.33 | mmp1149 and mmp0136 | -
rxn03437_c0: (R)-2,3-Dihydroxy-3-methylpentanoate hydro-lyase | 2_3-Dihydroxy-3-methylvalerate → H2O + 3MOP | cytosol | 4.2.1.9 | mmp0318 | -
rxn03062_c0: 3-Isopropylmalate:NAD+ oxidoreductase | NAD + 3-Isopropylmalate ⇌ H + NADH + 2-isopropyl-3-oxosuccinate | cytosol | 1.1.1.85 | mmp0539 | -
rxn00737_c0: L-threonine ammonia-lyase | L-Threonine → NH3 + 2-Oxobutyrate | cytosol | 4.3.1.19 | - | -